# Pentose and glucuronate interconversions - Staphylococcus aureus RF122
KEGG pathway sab00040
Organism: Staphylococcus aureus RF122 (Prokaryotes > Bacteria > Bacilli > Staphylococcus)
Genes are placed on KEGG's reference pathway by orthology. The organism may not use every step.
Class: Metabolism > Carbohydrate metabolism

## Reactions
- Xylitol <=> D-Xylulose. Xylitol + NAD+ <=> D-Xylulose + NADH + H+ (R01896, EC 1.1.1.14). Catalysed by L-iditol 2-dehydrogenase: SAB0187, SAB0189.
- D-Glucose 1-phosphate => UDP-glucose. UTP + D-Glucose 1-phosphate <=> Diphosphate + UDP-glucose (R00289, EC 2.7.7.9). Catalysed by UTP--glucose-1-phosphate uridylyltransferase: gtaB (SAB2374c).
- D-Ribulose 5-phosphate <=> D-Xylulose 5-phosphate (R01529, EC 5.1.3.1). Catalysed by ribulose-phosphate 3-epimerase: SAB1086.
- D-Ribitol 5-phosphate <=> D-Ribulose 5-phosphate. D-Ribitol 5-phosphate + NADP+ <=> D-Ribulose 5-phosphate + NADPH + H+ (R01525, EC 1.1.1.405). Catalysed by ribitol-5-phosphate 2-dehydrogenase (NADP+): SAB0195.
- D-Ribulose <=> D-Ribulose 5-phosphate. ATP + D-Ribulose <=> ADP + D-Ribulose 5-phosphate (R01526, EC 2.7.1.16). Catalysed by L-ribulokinase: SAB0503.
- L-Ribulose <=> L-Ribulose 5-phosphate. ATP + L-Ribulose <=> ADP + L-Ribulose 5-phosphate (R02439, EC 2.7.1.16). Catalysed by L-ribulokinase: SAB0503.
- D-Ribitol 5-phosphate <=> CDP-ribitol. CTP + D-Ribitol 5-phosphate <=> Diphosphate + CDP-ribitol (R02921, EC 2.7.7.40). Catalysed by D-ribitol-5-phosphate cytidylyltransferase: SAB0190, SAB0194.
